Cardiolipin Biosynthesis CL(i-12:0/i-12:0/20:0/24:0) (SMP0431127)

Organism: Mus musculus
Category: Metabolite Pathway / Metabolic

Summary:
Cardiolipin (CL) is an important component of the inner mitochondrial membrane where it constitutes about 20% of the total lipid composition. It is essential for the optimal function of numerous enzymes that are involved in mitochondrial energy metabolism (Wikipedia). Cardiolipin biosynthesis occurs mainly in the mitochondria, but there also exists an alternative synthesis route for CDP-diacylglycerol that takes place in the endoplasmic reticulum. This second route may supplement this pathway. All membrane-localized enzymes are coloured dark green in the image. First, dihydroxyacetone phosphate (or glycerone phosphate) from glycolysis is used by the cytosolic enzyme glycerol-3-phosphate dehydrogenase [NAD(+)] to synthesize sn-glycerol 3-phosphate. Second, the mitochondrial outer membrane enzyme glycerol-3-phosphate acyltransferase esterifies an acyl-group to the sn-1 position of sn-glycerol 3-phosphate to form 1-acyl-sn-glycerol 3-phosphate (lysophosphatidic acid or LPA). Third, the enzyme 1-acyl-sn-glycerol-3-phosphate acyltransferase converts LPA into phosphatidic acid (PA or 1,2-diacyl-sn-glycerol 3-phosphate) by esterifying an acyl-group to the sn-2 position of the glycerol backbone. PA is then transferred to the inner mitochondrial membrane to continue cardiolipin synthesis. Fourth, magnesium-dependent phosphatidate cytidylyltransferase catalyzes the conversion of PA into CDP-diacylglycerol. Fifth, CDP-diacylglycerol--glycerol-3-phosphate 3-phosphatidyltransferase synthesizes phosphatidylglycerophosphate (PGP). Sixth, phosphatidylglycerophosphatase and protein-tyrosine phosphatase dephosphorylates PGP to form phosphatidylglycerol (PG). Last, cardiolipin synthase catalyzes the synthesis of cardiolipin by transferring a phosphatidyl group from a second CDP-diacylglycerol to PG. It requires a divalent metal cation cofactor.

Reactions among these elements:
1. Dihydroxyacetone phosphate + NADH => Glycerol 3-phosphate + NAD; enzyme: Glycerol-3-phosphate dehydrogenase [NAD(+)], cytoplasmic (Gpd1)
2. Isododecanoyl-CoA + Glycerol 3-phosphate => Coenzyme A + LysoPA(i-12:0/0:0); enzyme: Glycerol-3-phosphate acyltransferase
3. LysoPA(i-12:0/0:0) + Isododecanoyl-CoA => PA(i-12:0/i-12:0) + Coenzyme A; enzyme: 1-Acyl-sn-glycerol-3-phosphate acyltransferase epsilon
4. Cytidine triphosphate + PA(i-12:0/i-12:0) => Pyrophosphate + CDP-DG(i-12:0/i-12:0); enzyme: Phosphatidate cytidylyltransferase 2
5. CDP-DG(i-12:0/i-12:0) + Glycerol 3-phosphate => PGP(i-12:0/i-12:0) + Cytidine monophosphate; enzyme: CDP-diacylglycerol--glycerol-3-phosphate 3-phosphatidyltransferase, mitochondrial

Proteins:
Glycerol-3-phosphate dehydrogenase [NAD(+)], cytoplasmic (Gpd1, P13707); Glycerol-3-phosphate dehydrogenase [NAD(+)], cytoplasmic (Gpd1, Q5DTS5); 1-Acyl-sn-glycerol-3-phosphate acyltransferase epsilon (Agpat5, Q9D1E8); 1-acyl-sn-glycerol-3-phosphate acyltransferase epsilon (Agpat5, Q8CGN6); Phosphatidate cytidylyltransferase 2 (Cds2, Q99L43); Phosphatidate cytidylyltransferase 2 (Cds2, Q6NSU1); CDP-diacylglycerol--glycerol-3-phosphate 3-phosphatidyltransferase, mitochondrial (Pgs1, Q8BHF7); CDP-diacylglycerol--glycerol-3-phosphate 3-phosphatidyltransferase, mitochondrial (Pgs1, Q8R4R7); Phosphatidylglycerophosphatase and protein-tyrosine phosphatase 1 (Ptpmt1, Q66GT5); Phosphatidylglycerophosphatase and protein-tyrosine phosphatase 1 (Ptpmt1, Q9D622); Glycerol-3-phosphate acyltransferase; Cardiolipin synthase

Genes in the diagram:
Gpam, Crls1

Metabolites:
CDP-DG(20:0/24:0); CDP-DG(i-12:0/i-12:0); Coenzyme A; Cytidine monophosphate; Cytidine triphosphate; Dihydroxyacetone phosphate; Glycerol 3-phosphate; Hydrogen Ion; Isododecanoyl-CoA; LysoPA(i-12:0/0:0); NAD; NADH; PA(i-12:0/i-12:0); PG(16:0/16:0); PGP(i-12:0/i-12:0); Phosphate; Pyrophosphate; Water

References:
PMID 3027100, PMID 3755721, PMID 3015943, PMID 1721057, PMID 16682971, PMID 16141072